AGORA2 Lachnoclostridium nov ERR1022388: genome-scale metabolic model of Lachnoclostridium nov ERR1022388 (version 2.01)
AGORA2 reconstructs the metabolism of human-associated microbes: drafts from KBase/ModelSEED refined with the DEMETER pipeline (Heinken et al. 2023, PMID 36658342).

The model has 956 reactions, 907 metabolites and 636 genes. Metabolites by compartment: cytoplasm 813, extracellular 94.
Reactions are grouped by the subsystem they have in other AGORA2 strains.

Subsystems (reactions, genes):
- Glycerophospholipid metabolism: 164, 20
- Exchange/demand reaction: 103, 112
- Transport, extracellular: 100, 89
- Fatty acid synthesis: 88, 14
- Nucleotide interconversion: 39, 23
- Cell wall biosynthesis: 38, 18
- Glycolysis/gluconeogenesis: 23, 34
- Vitamin B12 metabolism: 20, 12
- Valine, leucine, and isoleucine metabolism: 19, 12
- Peptide metabolism: 18, 6
- Pyruvate metabolism: 17, 38
- NAD metabolism: 16, 12
- Pentose phosphate pathway: 15, 28
- Methionine and cysteine metabolism: 14, 14
- Terpenoid backbone biosynthesis: 14, 8
- Arginine and proline metabolism: 13, 22
- Ubiquinone and other terpenoid-quinone biosynthesis: 13, 0
- Purine synthesis: 12, 11
- Pyrimidine synthesis: 12, 21
- Folate metabolism: 11, 7
- Histidine metabolism: 11, 11
- Pyrimidine catabolism: 11, 6
- Purine catabolism: 10, 7
- Aminosugar metabolism: 10, 8
- Glycine, serine, alanine, and threonine metabolism: 10, 14
- Phenylalanine metabolism: 10, 11
- Thiamine metabolism: 9, 12
- CoA synthesis: 8, 7
- Tryptophan metabolism: 8, 7
- Glutamate metabolism: 8, 10
- Vitamin B6 metabolism: 7, 7
- Alanine and aspartate metabolism: 7, 8
- Starch and sucrose metabolism: 6, 3
- Fructose and mannose metabolism: 6, 12
- Citric acid cycle: 6, 6
- Urea cycle: 5, 4
- Respiration: 5, 2
- Galactose metabolism: 5, 7
- Lysine metabolism: 4, 3
- Butanoate metabolism: 4, 6
- Propanoate metabolism: 4, 11
- Nucleotide salvage pathway: 4, 4
- Cholesterol metabolism: 4, 3
- Vitamin B2 metabolism: 4, 6
- Inositol phosphate metabolism: 4, 2
- Unassigned: 4, 4
- Beta-alanine metabolism: 3, 1
- Plant polysaccharide degradation: 3, 1
- Glyoxylate and dicarboxylate metabolism: 3, 5
- Tyrosine metabolism: 3, 5
- Fatty acid oxidation: 2, 4
- Glutathione metabolism: 2, 6
- Nucleotide sugar metabolism: 2, 3
- Biotin metabolism: 1, 3
- Heme synthesis: 1, 1
- tRNA Charging: 1, 1
- Biosynthesis of siderophore group nonribosomal peptides: 1, 1
- Squalene and cholesterol synthesis: 1, 1
- Oxidative phosphorylation: 1, 1
- Pentose and glucuronate interconversions: 1, 3
- Lipoate metabolism: 1, 1
- Selenoamino acid metabolism: 1, 1
- Naphthalene degradation: 1, 1
- Lipopolysaccharide biosynthesis: 1, 2
- ROS detoxification: 1, 3
- Sulfur metabolism: 1, 1
- Nitrogen metabolism: 1, 1
- Reactions with no subsystem: 1, 0